modelKMX_Amylase (edkerk/pcSecYeastSpecies): Reactions with no subsystem (part 6 of 106)
Organism: an organism or community that the file does not name
17128 reactions and 738 genes.

1077. CDP-choline:1,2-diacyl-sn-glycerol cholinephosphotransferase
   1,2-diacyl-sn-glycerol + CDP-choline -> H+ + CMP + phosphatidylcholine  (cytoplasm)
   Genes: KLMA_60263

1078. Phosphatidylcholine phosphatidohydrolase
   H2O + phosphatidylcholine -> 2 H+ + phosphatidate + choline  (cytoplasm)
   Genes: KLMA_40231

1079. ATP:choline phosphotransferase
   ATP + choline -> H+ + ADP + choline phosphate  (cytoplasm)
   Genes: KLMA_50492

1080. choline[c]+NAD[c]<=>betaine aldehyde[c]+H+[c]+NADH[c]
   NAD + choline -> H+ + NADH + betaine aldehyde  (cytoplasm)
   Genes: KLMA_40102

1081. choline[c]+NAD[c]<=>betaine aldehyde[c]+H+[c]+NADH[c]
   H+ + NADH + betaine aldehyde -> NAD + choline  (cytoplasm)
   Genes: KLMA_40102

1082. choline[c]+NAD[c]<=>betaine aldehyde[c]+H+[c]+NADH[c]
   NAD + choline -> H+ + NADH + betaine aldehyde  (cytoplasm)
   Genes: KLMA_40220

1083. choline[c]+NAD[c]<=>betaine aldehyde[c]+H+[c]+NADH[c]
   H+ + NADH + betaine aldehyde -> NAD + choline  (cytoplasm)
   Genes: KLMA_40220

1084. choline[c]+NAD[c]<=>betaine aldehyde[c]+H+[c]+NADH[c]
   NAD + choline -> H+ + NADH + betaine aldehyde  (cytoplasm)
   Genes: KLMA_80306

1085. choline[c]+NAD[c]<=>betaine aldehyde[c]+H+[c]+NADH[c]
   H+ + NADH + betaine aldehyde -> NAD + choline  (cytoplasm)
   Genes: KLMA_80306

1086. choline[c]+NAD[c]<=>betaine aldehyde[c]+H+[c]+NADH[c]
   NAD + choline -> H+ + NADH + betaine aldehyde  (cytoplasm)
   Genes: KLMA_20158

1087. choline[c]+NAD[c]<=>betaine aldehyde[c]+H+[c]+NADH[c]
   H+ + NADH + betaine aldehyde -> NAD + choline  (cytoplasm)
   Genes: KLMA_20158

1088. choline[c]+NAD[c]<=>betaine aldehyde[c]+H+[c]+NADH[c]
   NAD + choline -> H+ + NADH + betaine aldehyde  (cytoplasm)
   Genes: KLMA_20005

1089. choline[c]+NAD[c]<=>betaine aldehyde[c]+H+[c]+NADH[c]
   H+ + NADH + betaine aldehyde -> NAD + choline  (cytoplasm)
   Genes: KLMA_20005

1090. choline[c]+NAD[c]<=>betaine aldehyde[c]+H+[c]+NADH[c]
   NAD + choline -> H+ + NADH + betaine aldehyde  (cytoplasm)
   Genes: KLMA_50315

1091. choline[c]+NAD[c]<=>betaine aldehyde[c]+H+[c]+NADH[c]
   H+ + NADH + betaine aldehyde -> NAD + choline  (cytoplasm)
   Genes: KLMA_50315

1092. choline[c]+NAD[c]<=>betaine aldehyde[c]+H+[c]+NADH[c]
   NAD + choline -> H+ + NADH + betaine aldehyde  (cytoplasm)
   Genes: KLMA_40624

1093. choline[c]+NAD[c]<=>betaine aldehyde[c]+H+[c]+NADH[c]
   H+ + NADH + betaine aldehyde -> NAD + choline  (cytoplasm)
   Genes: KLMA_40624

1094. choline[c]+NADP(+)[c]<=>betaine aldehyde[c]+H+[c]+NADPH[c]
   NADP(+) + choline -> H+ + NADPH + betaine aldehyde  (cytoplasm)
   Genes: KLMA_40102

1095. choline[c]+NADP(+)[c]<=>betaine aldehyde[c]+H+[c]+NADPH[c]
   H+ + NADPH + betaine aldehyde -> NADP(+) + choline  (cytoplasm)
   Genes: KLMA_40102

1096. choline[c]+NADP(+)[c]<=>betaine aldehyde[c]+H+[c]+NADPH[c]
   NADP(+) + choline -> H+ + NADPH + betaine aldehyde  (cytoplasm)
   Genes: KLMA_40220

1097. choline[c]+NADP(+)[c]<=>betaine aldehyde[c]+H+[c]+NADPH[c]
   H+ + NADPH + betaine aldehyde -> NADP(+) + choline  (cytoplasm)
   Genes: KLMA_40220

1098. choline[c]+NADP(+)[c]<=>betaine aldehyde[c]+H+[c]+NADPH[c]
   NADP(+) + choline -> H+ + NADPH + betaine aldehyde  (cytoplasm)
   Genes: KLMA_80306

1099. choline[c]+NADP(+)[c]<=>betaine aldehyde[c]+H+[c]+NADPH[c]
   H+ + NADPH + betaine aldehyde -> NADP(+) + choline  (cytoplasm)
   Genes: KLMA_80306

1100. choline[c]+NADP(+)[c]<=>betaine aldehyde[c]+H+[c]+NADPH[c]
   NADP(+) + choline -> H+ + NADPH + betaine aldehyde  (cytoplasm)
   Genes: KLMA_20158

1101. choline[c]+NADP(+)[c]<=>betaine aldehyde[c]+H+[c]+NADPH[c]
   H+ + NADPH + betaine aldehyde -> NADP(+) + choline  (cytoplasm)
   Genes: KLMA_20158

1102. choline[c]+NADP(+)[c]<=>betaine aldehyde[c]+H+[c]+NADPH[c]
   NADP(+) + choline -> H+ + NADPH + betaine aldehyde  (cytoplasm)
   Genes: KLMA_20005

1103. choline[c]+NADP(+)[c]<=>betaine aldehyde[c]+H+[c]+NADPH[c]
   H+ + NADPH + betaine aldehyde -> NADP(+) + choline  (cytoplasm)
   Genes: KLMA_20005

1104. choline[c]+NADP(+)[c]<=>betaine aldehyde[c]+H+[c]+NADPH[c]
   NADP(+) + choline -> H+ + NADPH + betaine aldehyde  (cytoplasm)
   Genes: KLMA_50315

1105. choline[c]+NADP(+)[c]<=>betaine aldehyde[c]+H+[c]+NADPH[c]
   H+ + NADPH + betaine aldehyde -> NADP(+) + choline  (cytoplasm)
   Genes: KLMA_50315

1106. choline[c]+NADP(+)[c]<=>betaine aldehyde[c]+H+[c]+NADPH[c]
   NADP(+) + choline -> H+ + NADPH + betaine aldehyde  (cytoplasm)
   Genes: KLMA_40624

1107. choline[c]+NADP(+)[c]<=>betaine aldehyde[c]+H+[c]+NADPH[c]
   H+ + NADPH + betaine aldehyde -> NADP(+) + choline  (cytoplasm)
   Genes: KLMA_40624

1108. (3R)-3-Hydroxyhexanoyl-[acyl-carrier-protein]:NADP+ oxidoreductase
   NADP(+) + (R)-3-hydroxyhexanoyl-[acp] -> H+ + NADPH + 3-oxohexanoyl-[acp]  (cytoplasm)
   Genes: KLMA_40526

1109. (3R)-3-Hydroxyhexanoyl-[acyl-carrier-protein]:NADP+ oxidoreductase
   H+ + NADPH + 3-oxohexanoyl-[acp] -> NADP(+) + (R)-3-hydroxyhexanoyl-[acp]  (cytoplasm)
   Genes: KLMA_40526

1110. (3R)-3-Hydroxyhexanoyl-[acyl-carrier-protein]:NADP+ oxidoreductase
   NADP(+) + (R)-3-hydroxyhexanoyl-[acp] -> H+ + NADPH + 3-oxohexanoyl-[acp]  (cytoplasm)
   Genes: KLMA_70219

1111. (3R)-3-Hydroxyhexanoyl-[acyl-carrier-protein]:NADP+ oxidoreductase
   H+ + NADPH + 3-oxohexanoyl-[acp] -> NADP(+) + (R)-3-hydroxyhexanoyl-[acp]  (cytoplasm)
   Genes: KLMA_70219

1112. Hexanoyl-[acyl-carrier protein]:oxoacyl- and enoyl-reducing and thioester-hydrolysing)
   NADP(+) + hexanoyl-[acp] -> H+ + NADPH + trans-hex-2-enoyl-[acp]  (cytoplasm)
   Genes: KLMA_60271

1113. (3R)-3-Hydroxybutanoyl-[acyl-carrier-protein] hydro-lyase
   H2O + trans-hex-2-enoyl-[acp] -> (R)-3-hydroxyhexanoyl-[acp]  (cytoplasm)
   Genes: KLMA_40526

1114. (3R)-3-Hydroxybutanoyl-[acyl-carrier-protein] hydro-lyase
   (R)-3-hydroxyhexanoyl-[acp] -> H2O + trans-hex-2-enoyl-[acp]  (cytoplasm)
   Genes: KLMA_40526

1115. (3R)-3-Hydroxybutanoyl-[acyl-carrier-protein] hydro-lyase
   H2O + trans-hex-2-enoyl-[acp] -> (R)-3-hydroxyhexanoyl-[acp]  (cytoplasm)
   Genes: KLMA_70219

1116. (3R)-3-Hydroxybutanoyl-[acyl-carrier-protein] hydro-lyase
   (R)-3-hydroxyhexanoyl-[acp] -> H2O + trans-hex-2-enoyl-[acp]  (cytoplasm)
   Genes: KLMA_70219

1117. Hexanoyl-[acyl-carrier protein]:malonyl-CoA C-acyltransferase(decarboxylating, oxoacyl- and enoyl-reducing)
   H+ + NADH + trans-hex-2-enoyl-[acp] -> NAD + hexanoyl-[acp]  (cytoplasm)
   Genes: KLMA_40526

1118. Hexanoyl-[acyl-carrier protein]:malonyl-CoA C-acyltransferase(decarboxylating, oxoacyl- and enoyl-reducing)
   NAD + hexanoyl-[acp] -> H+ + NADH + trans-hex-2-enoyl-[acp]  (cytoplasm)
   Genes: KLMA_40526

1119. Hexanoyl-[acyl-carrier protein]:malonyl-CoA C-acyltransferase(decarboxylating, oxoacyl- and enoyl-reducing)
   H+ + NADH + trans-hex-2-enoyl-[acp] -> NAD + hexanoyl-[acp]  (cytoplasm)
   Genes: KLMA_70219

1120. Hexanoyl-[acyl-carrier protein]:malonyl-CoA C-acyltransferase(decarboxylating, oxoacyl- and enoyl-reducing)
   NAD + hexanoyl-[acp] -> H+ + NADH + trans-hex-2-enoyl-[acp]  (cytoplasm)
   Genes: KLMA_70219

1121. Hexanoyl-[acyl-carrier protein]:oxoacyl- and enoyl-reducing and thioester-hydrolysing)
   H+ + NADPH + trans-hex-2-enoyl-[acp] -> NADP(+) + hexanoyl-[acp]  (cytoplasm)
   Genes: KLMA_60271

1122. Octanoyl-[acyl-carrier protein]:malonyl-CoA C-acyltransferase(decarboxylating, oxoacyl- and enoyl-reducing and thioester-hydrolysing)
   NADP(+) + octanoyl-ACP -> H+ + NADPH + trans-oct-2-enoyl-[acp]  (cytoplasm)
   Genes: KLMA_60271

1123. (3R)-3-Hydroxybutanoyl-[acyl-carrier-protein] hydro-lyase;
   H2O + trans-oct-2-enoyl-[acp] -> (3R)-3-hydroxyoctanoyl-[acp]  (cytoplasm)
   Genes: KLMA_40526

1124. (3R)-3-Hydroxybutanoyl-[acyl-carrier-protein] hydro-lyase;
   (3R)-3-hydroxyoctanoyl-[acp] -> H2O + trans-oct-2-enoyl-[acp]  (cytoplasm)
   Genes: KLMA_40526

1125. (3R)-3-Hydroxybutanoyl-[acyl-carrier-protein] hydro-lyase;
   H2O + trans-oct-2-enoyl-[acp] -> (3R)-3-hydroxyoctanoyl-[acp]  (cytoplasm)
   Genes: KLMA_70219

1126. (3R)-3-Hydroxybutanoyl-[acyl-carrier-protein] hydro-lyase;
   (3R)-3-hydroxyoctanoyl-[acp] -> H2O + trans-oct-2-enoyl-[acp]  (cytoplasm)
   Genes: KLMA_70219

1127. Octanoyl-[acyl-carrier protein]:malonyl-CoA C-acyltransferase(decarboxylating, oxoacyl- and enoyl-reducing)
   H+ + NADH + trans-oct-2-enoyl-[acp] -> NAD + octanoyl-ACP  (cytoplasm)
   Genes: KLMA_40526

1128. Octanoyl-[acyl-carrier protein]:malonyl-CoA C-acyltransferase(decarboxylating, oxoacyl- and enoyl-reducing)
   NAD + octanoyl-ACP -> H+ + NADH + trans-oct-2-enoyl-[acp]  (cytoplasm)
   Genes: KLMA_40526

1129. Octanoyl-[acyl-carrier protein]:malonyl-CoA C-acyltransferase(decarboxylating, oxoacyl- and enoyl-reducing)
   H+ + NADH + trans-oct-2-enoyl-[acp] -> NAD + octanoyl-ACP  (cytoplasm)
   Genes: KLMA_70219

1130. Octanoyl-[acyl-carrier protein]:malonyl-CoA C-acyltransferase(decarboxylating, oxoacyl- and enoyl-reducing)
   NAD + octanoyl-ACP -> H+ + NADH + trans-oct-2-enoyl-[acp]  (cytoplasm)
   Genes: KLMA_70219

1131. Octanoyl-[acyl-carrier protein]:malonyl-CoA C-acyltransferase(decarboxylating, oxoacyl- and enoyl-reducing and thioester-hydrolysing)
   H+ + NADPH + trans-oct-2-enoyl-[acp] -> NADP(+) + octanoyl-ACP  (cytoplasm)
   Genes: KLMA_60271

1132. Decanoyl-[acyl-carrier protein]:malonyl-CoA C-acyltransferase(decarboxylating, oxoacyl- and enoyl-reducing and thioester-hydrolysing)
   NADP(+) + decanoyl-[acp] -> H+ + NADPH + trans-dec-2-enoyl-[acp]  (cytoplasm)
   Genes: KLMA_60271

1133. (3R)-3-Hydroxybutanoyl-[acyl-carrier-protein] hydro-lyase
   H2O + trans-dec-2-enoyl-[acp] -> (3R)-3-hydroxydecanoyl-[acp]  (cytoplasm)
   Genes: KLMA_40526

1134. (3R)-3-Hydroxybutanoyl-[acyl-carrier-protein] hydro-lyase
   (3R)-3-hydroxydecanoyl-[acp] -> H2O + trans-dec-2-enoyl-[acp]  (cytoplasm)
   Genes: KLMA_40526

1135. (3R)-3-Hydroxybutanoyl-[acyl-carrier-protein] hydro-lyase
   H2O + trans-dec-2-enoyl-[acp] -> (3R)-3-hydroxydecanoyl-[acp]  (cytoplasm)
   Genes: KLMA_70219

1136. (3R)-3-Hydroxybutanoyl-[acyl-carrier-protein] hydro-lyase
   (3R)-3-hydroxydecanoyl-[acp] -> H2O + trans-dec-2-enoyl-[acp]  (cytoplasm)
   Genes: KLMA_70219

1137. Decanoyl-[acyl-carrier protein]:malonyl-CoA C-acyltransferase(decarboxylating, oxoacyl- and enoyl-reducing)
   H+ + NADH + trans-dec-2-enoyl-[acp] -> NAD + decanoyl-[acp]  (cytoplasm)
   Genes: KLMA_40526

1138. Decanoyl-[acyl-carrier protein]:malonyl-CoA C-acyltransferase(decarboxylating, oxoacyl- and enoyl-reducing)
   NAD + decanoyl-[acp] -> H+ + NADH + trans-dec-2-enoyl-[acp]  (cytoplasm)
   Genes: KLMA_40526

1139. Decanoyl-[acyl-carrier protein]:malonyl-CoA C-acyltransferase(decarboxylating, oxoacyl- and enoyl-reducing)
   H+ + NADH + trans-dec-2-enoyl-[acp] -> NAD + decanoyl-[acp]  (cytoplasm)
   Genes: KLMA_70219

1140. Decanoyl-[acyl-carrier protein]:malonyl-CoA C-acyltransferase(decarboxylating, oxoacyl- and enoyl-reducing)
   NAD + decanoyl-[acp] -> H+ + NADH + trans-dec-2-enoyl-[acp]  (cytoplasm)
   Genes: KLMA_70219

1141. Decanoyl-[acyl-carrier protein]:malonyl-CoA C-acyltransferase(decarboxylating, oxoacyl- and enoyl-reducing and thioester-hydrolysing)
   H+ + NADPH + trans-dec-2-enoyl-[acp] -> NADP(+) + decanoyl-[acp]  (cytoplasm)
   Genes: KLMA_60271

1142. (3R)-3-Hydroxydodecanoyl-[acyl-carrier-protein]:NADP+ oxidoreductase
   NADP(+) + (R)-3-hydroxydodecanoyl-[acp] -> H+ + NADPH + 3-oxododecanoyl-[acp]  (cytoplasm)
   Genes: KLMA_40526

1143. (3R)-3-Hydroxydodecanoyl-[acyl-carrier-protein]:NADP+ oxidoreductase
   H+ + NADPH + 3-oxododecanoyl-[acp] -> NADP(+) + (R)-3-hydroxydodecanoyl-[acp]  (cytoplasm)
   Genes: KLMA_40526

1144. (3R)-3-Hydroxydodecanoyl-[acyl-carrier-protein]:NADP+ oxidoreductase
   NADP(+) + (R)-3-hydroxydodecanoyl-[acp] -> H+ + NADPH + 3-oxododecanoyl-[acp]  (cytoplasm)
   Genes: KLMA_70219

1145. (3R)-3-Hydroxydodecanoyl-[acyl-carrier-protein]:NADP+ oxidoreductase
   H+ + NADPH + 3-oxododecanoyl-[acp] -> NADP(+) + (R)-3-hydroxydodecanoyl-[acp]  (cytoplasm)
   Genes: KLMA_70219

1146. Tetradecanoyl-[acyl-carrier protein]:malonyl-CoA C-acyltransferase(decarboxylating, oxoacyl- and enoyl-reducing and thioester-hydrolysing)
   NADP(+) + tetradecanoyl-[acp] -> H+ + NADPH + trans-tetradec-2-enoyl-[acp]  (cytoplasm)
   Genes: KLMA_60271

1147. (3R)-3-Hydroxypalmitoyl-[acyl-carrier-protein] hydro-lyase
   H2O + trans-tetradec-2-enoyl-[acp] -> (3R)-3-hydroxytetradecanoyl-[acp]  (cytoplasm)
   Genes: KLMA_40526

1148. (3R)-3-Hydroxypalmitoyl-[acyl-carrier-protein] hydro-lyase
   (3R)-3-hydroxytetradecanoyl-[acp] -> H2O + trans-tetradec-2-enoyl-[acp]  (cytoplasm)
   Genes: KLMA_40526

1149. (3R)-3-Hydroxypalmitoyl-[acyl-carrier-protein] hydro-lyase
   H2O + trans-tetradec-2-enoyl-[acp] -> (3R)-3-hydroxytetradecanoyl-[acp]  (cytoplasm)
   Genes: KLMA_70219

1150. (3R)-3-Hydroxypalmitoyl-[acyl-carrier-protein] hydro-lyase
   (3R)-3-hydroxytetradecanoyl-[acp] -> H2O + trans-tetradec-2-enoyl-[acp]  (cytoplasm)
   Genes: KLMA_70219

1151. Tetradecanoyl-[acyl-carrier protein]:malonyl-CoA C-acyltransferase(decarboxylating, oxoacyl- and enoyl-reducing)
   H+ + NADH + trans-tetradec-2-enoyl-[acp] -> NAD + tetradecanoyl-[acp]  (cytoplasm)
   Genes: KLMA_40526

1152. Tetradecanoyl-[acyl-carrier protein]:malonyl-CoA C-acyltransferase(decarboxylating, oxoacyl- and enoyl-reducing)
   NAD + tetradecanoyl-[acp] -> H+ + NADH + trans-tetradec-2-enoyl-[acp]  (cytoplasm)
   Genes: KLMA_40526

1153. Tetradecanoyl-[acyl-carrier protein]:malonyl-CoA C-acyltransferase(decarboxylating, oxoacyl- and enoyl-reducing)
   H+ + NADH + trans-tetradec-2-enoyl-[acp] -> NAD + tetradecanoyl-[acp]  (cytoplasm)
   Genes: KLMA_70219

1154. Tetradecanoyl-[acyl-carrier protein]:malonyl-CoA C-acyltransferase(decarboxylating, oxoacyl- and enoyl-reducing)
   NAD + tetradecanoyl-[acp] -> H+ + NADH + trans-tetradec-2-enoyl-[acp]  (cytoplasm)
   Genes: KLMA_70219

1155. Tetradecanoyl-[acyl-carrier protein]:malonyl-CoA C-acyltransferase(decarboxylating, oxoacyl- and enoyl-reducing and thioester-hydrolysing)
   H+ + NADPH + trans-tetradec-2-enoyl-[acp] -> NADP(+) + tetradecanoyl-[acp]  (cytoplasm)
   Genes: KLMA_60271

1156. Hexadecanoyl-[acyl-carrier protein:malonyl-CoA C-acyltransferase(decarboxylating, oxoacyl- and enoyl-reducing and thioester-hydrolysing)
   NADP(+) + hexadecanoyl-[acp] -> H+ + NADPH + trans-hexadec-2-enoyl-[acp]  (cytoplasm)
   Genes: KLMA_60271

1157. (3R)-3-Hydroxypalmitoyl-[acyl-carrier-protein] hydro-lyase
   H2O + trans-hexadec-2-enoyl-[acp] -> (3R)-3-hydroxypalmitoyl-[acp]  (cytoplasm)
   Genes: KLMA_40526

1158. (3R)-3-Hydroxypalmitoyl-[acyl-carrier-protein] hydro-lyase
   (3R)-3-hydroxypalmitoyl-[acp] -> H2O + trans-hexadec-2-enoyl-[acp]  (cytoplasm)
   Genes: KLMA_40526

1159. (3R)-3-Hydroxypalmitoyl-[acyl-carrier-protein] hydro-lyase
   H2O + trans-hexadec-2-enoyl-[acp] -> (3R)-3-hydroxypalmitoyl-[acp]  (cytoplasm)
   Genes: KLMA_70219

1160. (3R)-3-Hydroxypalmitoyl-[acyl-carrier-protein] hydro-lyase
   (3R)-3-hydroxypalmitoyl-[acp] -> H2O + trans-hexadec-2-enoyl-[acp]  (cytoplasm)
   Genes: KLMA_70219

1161. Hexadecanoyl-[acyl-carrier protein]:malonyl-CoA C-acyltransferase(decarboxylating, oxoacyl- and enoyl-reducing)
   H+ + NADH + trans-hexadec-2-enoyl-[acp] -> NAD + hexadecanoyl-[acp]  (cytoplasm)
   Genes: KLMA_40526

1162. Oleoyl-[acyl-carrier protein] hydrolase
   H2O + hexadecanoyl-[acp] -> H+ + palmitate + ACP1  (cytoplasm)
   Genes: KLMA_40526

1163. Palmitate:CoA ligase (AMP-forming)
   ATP + coenzyme A + palmitate -> AMP + diphosphate + palmitoyl-CoA  (cytoplasm)
   Genes: KLMA_30088

1164. Palmitoyl-CoA:oxygen 2-oxidoreductase
   H+ + FAD + palmitoyl-CoA -> FADH2 + hexadec-2-enoyl-CoA  (cytoplasm)
   Genes: KLMA_60029

1165. hexadecanoyl-CoA:NADP+ trans-2-oxidoreductase;
   H+ + NADPH + hexadec-2-enoyl-CoA -> NADP(+) + palmitoyl-CoA  (cytoplasm)
   Genes: KLMA_60271

1166. hexadecanoyl-CoA:NADP+ trans-2-oxidoreductase;
   NADP(+) + palmitoyl-CoA -> H+ + NADPH + hexadec-2-enoyl-CoA  (cytoplasm)
   Genes: KLMA_60271

1167. (S)-3-Hydroxyhexadecanoyl-CoA hydro-lyase
   H2O + hexadec-2-enoyl-CoA -> (S)-3-hydroxypalmitoyl-CoA  (cytoplasm)
   Genes: KLMA_70426

1168. (S)-3-Hydroxyhexadecanoyl-CoA:NAD+ oxidoreductase
   NAD + (S)-3-hydroxypalmitoyl-CoA -> H+ + NADH + 3-oxopalmitoyl-CoA  (cytoplasm)
   Genes: KLMA_70426

1169. myristoyl-CoA:acetylCoA C-myristoyltransferase
   coenzyme A + 3-oxopalmitoyl-CoA -> acetyl-CoA + myristoyl-CoA  (cytoplasm)
   Genes: KLMA_20220

1170. Acetyl-CoA hydrolase
   acetyl-CoA + H2O -> H+ + acetate + coenzyme A  (cytoplasm)
   Genes: KLMA_20042

1171. Acetyl-CoA:acetyl-CoA C-acetyltransferase
   2 acetyl-CoA -> coenzyme A + acetoacetyl-CoA  (cytoplasm)
   Genes: KLMA_60383

1172. Acetyl-CoA:acetyl-CoA C-acetyltransferase
   coenzyme A + acetoacetyl-CoA -> 2 acetyl-CoA  (cytoplasm)
   Genes: KLMA_60383

1173. acetyl-CoA:[acyl-carrier-protein] S-acetyltransferase
   acetyl-CoA + ACP1 -> coenzyme A + acetyl-ACP  (cytoplasm)
   Genes: KLMA_40526

1174. Acyl-[acyl-carrier-protein]:malonyl-[acyl-carrier-protein] C-acyltransferase (decarboxylating)
   acetyl-ACP + carboxyacetyl-ACP -> carbon dioxide + ACP1 + acetoacetyl-[acp]  (cytoplasm)
   Genes: KLMA_70184

1175. acetyl-CoA:[acyl-carrier-protein] S-acetyltransferase
   acetyl-CoA + ACP1 -> coenzyme A + acetyl-ACP  (cytoplasm)
   Genes: KLMA_70219

1176. Malonyl-CoA:[acyl-carrier-protein] S-malonyltransferase
   H+ + ACP1 + malonyl-CoA -> coenzyme A + carboxyacetyl-ACP  (cytoplasm)
   Genes: KLMA_40526

1177. Malonyl-CoA:[acyl-carrier-protein] S-malonyltransferase
   coenzyme A + carboxyacetyl-ACP -> H+ + ACP1 + malonyl-CoA  (cytoplasm)
   Genes: KLMA_40526

1178. Malonyl-CoA:[acyl-carrier-protein] S-malonyltransferase
   H+ + ACP1 + malonyl-CoA -> coenzyme A + carboxyacetyl-ACP  (cytoplasm)
   Genes: KLMA_70219

1179. Malonyl-CoA:[acyl-carrier-protein] S-malonyltransferase
   coenzyme A + carboxyacetyl-ACP -> H+ + ACP1 + malonyl-CoA  (cytoplasm)
   Genes: KLMA_70219

1180. Malonyl-CoA:[acyl-carrier-protein] S-malonyltransferase
   H+ + ACP1 + malonyl-CoA -> coenzyme A + carboxyacetyl-ACP  (cytoplasm)
   Genes: KLMA_20796

1181. Malonyl-CoA:[acyl-carrier-protein] S-malonyltransferase
   coenzyme A + carboxyacetyl-ACP -> H+ + ACP1 + malonyl-CoA  (cytoplasm)
   Genes: KLMA_20796

1182. Acetyl-CoA:carbon-dioxide ligase (ADP-forming)
   malonyl-CoA + holo-[carboxylase] -> acetyl-CoA + carboxybiotin-carboxyl-carrier protein  (cytoplasm)
   Genes: KLMA_60469

1183. Acetyl-CoA:carbon-dioxide ligase (ADP-forming)
   acetyl-CoA + carboxybiotin-carboxyl-carrier protein -> malonyl-CoA + holo-[carboxylase]  (cytoplasm)
   Genes: KLMA_60469

1184. biotin-carboxyl-carrier-protein:carbon-dioxide ligase (ADP-forming)
   ATP + bicarbonate + holo-[carboxylase] -> H+ + ADP + phosphate + carboxybiotin-carboxyl-carrier protein  (cytoplasm)
   Genes: KLMA_60469

1185. biotin-carboxyl-carrier-protein:carbon-dioxide ligase (ADP-forming)
   H+ + ADP + phosphate + carboxybiotin-carboxyl-carrier protein -> ATP + bicarbonate + holo-[carboxylase]  (cytoplasm)
   Genes: KLMA_60469

1186. hydrogen-carbonate:L-glutamine amido-ligase (ADP-forming, carbamate-phosphorylating)
   2 ATP + H2O + bicarbonate + L-glutamine -> 2 H+ + 2 ADP + phosphate + L-glutamate + carbamoyl phosphate  (cytoplasm)
   Genes: KLMA_60286 and KLMA_80178

1187. carbamoyl-phosphate:L-aspartate carbamoyltransferase
   L-aspartate + carbamoyl phosphate -> H+ + phosphate + N-carbamoyl-L-aspartate  (cytoplasm)
   Genes: KLMA_60286

1188. (S)-dihydroorotate amidohydrolase
   H+ + N-carbamoyl-L-aspartate -> H2O + (S)-dihydroorotate  (cytoplasm)
   Genes: KLMA_60286

1189. (S)-dihydroorotate amidohydrolase
   H2O + (S)-dihydroorotate -> H+ + N-carbamoyl-L-aspartate  (cytoplasm)
   Genes: KLMA_60286

1190. (S)-dihydroorotate amidohydrolase
   H+ + N-carbamoyl-L-aspartate -> H2O + (S)-dihydroorotate  (cytoplasm)
   Genes: KLMA_80178

1191. (S)-dihydroorotate amidohydrolase
   H2O + (S)-dihydroorotate -> H+ + N-carbamoyl-L-aspartate  (cytoplasm)
   Genes: KLMA_80178

1192. (S)-dihydroorotate amidohydrolase
   H+ + N-carbamoyl-L-aspartate -> H2O + (S)-dihydroorotate  (cytoplasm)
   Genes: KLMA_60037

1193. (S)-dihydroorotate amidohydrolase
   H2O + (S)-dihydroorotate -> H+ + N-carbamoyl-L-aspartate  (cytoplasm)
   Genes: KLMA_60037

1194. (S)-dihydroorotate amidohydrolase
   H+ + N-carbamoyl-L-aspartate -> H2O + (S)-dihydroorotate  (cytoplasm)
   Genes: KLMA_10633

1195. (S)-dihydroorotate amidohydrolase
   H2O + (S)-dihydroorotate -> H+ + N-carbamoyl-L-aspartate  (cytoplasm)
   Genes: KLMA_10633

1196. carbamoyl-phosphate:L-aspartate carbamoyltransferase
   L-aspartate + carbamoyl phosphate -> H+ + phosphate + N-carbamoyl-L-aspartate  (cytoplasm)
   Genes: KLMA_80178

1197. carbamoyl-phosphate:L-aspartate carbamoyltransferase
   L-aspartate + carbamoyl phosphate -> H+ + phosphate + N-carbamoyl-L-aspartate  (cytoplasm)
   Genes: KLMA_60037

1198. Carbamoyl-phosphate:L-ornithine carbamoyltransferase
   carbamoyl phosphate + L-ornithine -> phosphate + L-citrulline  (cytoplasm)
   Genes: KLMA_30168

1199. L-Citrulline:L-aspartate ligase (AMP-forming)
   ATP + L-aspartate + L-citrulline -> H+ + AMP + diphosphate + (N(omega)-L-arginino)succinic acid  (cytoplasm)
   Genes: KLMA_10180

1200. 2-(Nomega-L-arginino)succinate arginine-lyase (fumarate-forming)
   (N(omega)-L-arginino)succinic acid -> fumarate + L-arginine  (cytoplasm)
   Genes: KLMA_10433

1201. succinate:NAD+ oxidoreductase
   H+ + NADH + fumarate -> NAD + succinate  (cytoplasm)
   Genes: KLMA_30274

1202. Arg_synthesis
   ATP + L-arginine + s_1583 -> H+ + AMP + diphosphate + s_0428  (cytoplasm)

1203. r_KLMA_10008_peptide_translation
   1231 ATP + 2462 H2O + 1231 GTP + 47 Val-tRNA(Val) + 48 Ile-tRNA(Ile) + 69 Leu-tRNA(Leu) + 17 Trp-tRNA(Trp) + 24 Met-tRNA(Met) + 12 Cys-tRNA(Cys) + 8 His-tRNA(His) + 31 Tyr-tRNA(Tyr) + 49 Ala-tRNA(Ala) + 21 Asn-tRNA(Asn) + 20 Gln-tRNA(Gln) + 41 Gly-tRNA(Gly) + 28 Lys-tRNA(Lys) + 35 Phe-tRNA(Phe) + 18 Pro-tRNA(Pro) + 43 Ser-tRNA(Ser) + 36 Thr-tRNA(Thr) + 20 Asp-tRNA(Asp) + 25 s_0428 + 23 s_0748 -> 2462 H+ + 1231 ADP + 2462 phosphate + 1231 GDP + 47 tRNA(Val), cytoplasmic + 48 tRNA(Ile), cytoplasmic + 69 tRNA(Leu), cytoplasmic + 17 tRNA(Trp), cytoplasmic + 24 tRNA(Met), cytoplasmic + 12 tRNA(Cys), cytoplasmic + 8 tRNA(His), cytoplasmic + 31 tRNA(Tyr), cytoplasmic + 49 tRNA(Ala), cytoplasmic + 21 tRNA(Asn), cytoplasmic + 20 tRNA(Gln), cytoplasmic + 41 tRNA(Gly), cytoplasmic + 28 tRNA(Lys), cytoplasmic + 35 tRNA(Phe), cytoplasmic + 18 tRNA(Pro), cytoplasmic + 43 tRNA(Ser), cytoplasmic + 36 tRNA(Thr), cytoplasmic + 20 tRNA(Asp), cytoplasmic + KLMA 10008 peptide + 25 s_1583 + 23 s_1591  (cytoplasm)

1204. KLMA_10008_Post_translation_PSTA_sec_RAC_complex
   KLMA 10008 peptide -> KLMA 10008 translocate 1  (cytoplasm)

1205. KLMA_10008_Post_translation_PSTA_sec_Ssa1_Ydj1_Snl1_complex
   ATP + H2O + KLMA 10008 translocate 1 -> H+ + ADP + phosphate + KLMA 10008 translocate 2  (cytoplasm)

1206. KLMA_10008_Post_translation_PSTA_sec_SEC61SEC63C_complex
   KLMA 10008 translocate 2 -> KLMA 10008 translocate 3  (cytoplasm)

1207. L-Asparagine:tRNA(Asn) ligase (AMP-forming)
   ATP + L-asparagine + tRNA(Asn), cytoplasmic -> AMP + diphosphate + Asn-tRNA(Asn)  (cytoplasm)
   Genes: KLMA_10434

1208. r_KLMA_10009_peptide_translation
   1023 ATP + 2046 H2O + 1023 GTP + 40 Val-tRNA(Val) + 37 Ile-tRNA(Ile) + 55 Leu-tRNA(Leu) + 15 Trp-tRNA(Trp) + 18 Met-tRNA(Met) + 8 Cys-tRNA(Cys) + 11 His-tRNA(His) + 17 Tyr-tRNA(Tyr) + 49 Ala-tRNA(Ala) + 12 Asn-tRNA(Asn) + 17 Gln-tRNA(Gln) + 47 Gly-tRNA(Gly) + 17 Lys-tRNA(Lys) + 37 Phe-tRNA(Phe) + 23 Pro-tRNA(Pro) + 50 Ser-tRNA(Ser) + 24 Thr-tRNA(Thr) + 9 Asp-tRNA(Asp) + 14 s_0428 + 11 s_0748 -> 2046 H+ + 1023 ADP + 2046 phosphate + 1023 GDP + 40 tRNA(Val), cytoplasmic + 37 tRNA(Ile), cytoplasmic + 55 tRNA(Leu), cytoplasmic + 15 tRNA(Trp), cytoplasmic + 18 tRNA(Met), cytoplasmic + 8 tRNA(Cys), cytoplasmic + 11 tRNA(His), cytoplasmic + 17 tRNA(Tyr), cytoplasmic + 49 tRNA(Ala), cytoplasmic + 12 tRNA(Asn), cytoplasmic + 17 tRNA(Gln), cytoplasmic + 47 tRNA(Gly), cytoplasmic + 17 tRNA(Lys), cytoplasmic + 37 tRNA(Phe), cytoplasmic + 23 tRNA(Pro), cytoplasmic + 50 tRNA(Ser), cytoplasmic + 24 tRNA(Thr), cytoplasmic + 9 tRNA(Asp), cytoplasmic + KLMA 10009 peptide + 14 s_1583 + 11 s_1591  (cytoplasm)

1209. KLMA_10009 signal peptide recognition
   KLMA 10009 peptide -> KLMA 10009 translocate 1  (cytoplasm)

1210. KLMA_10009 signal peptide recognition
   KLMA 10009 translocate 1 -> KLMA 10009 translocate 2  (cytoplasm)

1211. Biding of KLMA_10009-SRPC-SRC to the translocator SEC61C SRCPC and SRC dissociation
   2 H2O + 2 GTP + KLMA 10009 translocate 2 -> H+ + 2 phosphate + 2 GDP + KLMA 10009 translocate 3  (cytoplasm)

1212. Biding of KLMA_10009-SRPC-SRC to the translocator SEC61C alternative SRCPC and SRC dissociation
   2 H2O + 2 GTP + KLMA 10009 translocate 2 -> H+ + 2 phosphate + 2 GDP + KLMA 10009 translocate 3  (cytoplasm)

1213. L-Asparagine:tRNA(Asn) ligase (AMP-forming)
   ATP + L-asparagine + tRNA(Asn), cytoplasmic -> AMP + diphosphate + Asn-tRNA(Asn)  (cytoplasm)
   Genes: KLMA_10564

1214. r_KLMA_10010_peptide_translation
   1241 ATP + 2482 H2O + 1241 GTP + 54 Val-tRNA(Val) + 50 Ile-tRNA(Ile) + 57 Leu-tRNA(Leu) + 18 Trp-tRNA(Trp) + 28 Met-tRNA(Met) + 11 Cys-tRNA(Cys) + 6 His-tRNA(His) + 32 Tyr-tRNA(Tyr) + 44 Ala-tRNA(Ala) + 21 Asn-tRNA(Asn) + 22 Gln-tRNA(Gln) + 40 Gly-tRNA(Gly) + 35 Lys-tRNA(Lys) + 34 Phe-tRNA(Phe) + 21 Pro-tRNA(Pro) + 47 Ser-tRNA(Ser) + 37 Thr-tRNA(Thr) + 22 Asp-tRNA(Asp) + 19 s_0428 + 22 s_0748 -> 2482 H+ + 1241 ADP + 2482 phosphate + 1241 GDP + 54 tRNA(Val), cytoplasmic + 50 tRNA(Ile), cytoplasmic + 57 tRNA(Leu), cytoplasmic + 18 tRNA(Trp), cytoplasmic + 28 tRNA(Met), cytoplasmic + 11 tRNA(Cys), cytoplasmic + 6 tRNA(His), cytoplasmic + 32 tRNA(Tyr), cytoplasmic + 44 tRNA(Ala), cytoplasmic + 21 tRNA(Asn), cytoplasmic + 22 tRNA(Gln), cytoplasmic + 40 tRNA(Gly), cytoplasmic + 35 tRNA(Lys), cytoplasmic + 34 tRNA(Phe), cytoplasmic + 21 tRNA(Pro), cytoplasmic + 47 tRNA(Ser), cytoplasmic + 37 tRNA(Thr), cytoplasmic + 22 tRNA(Asp), cytoplasmic + KLMA 10010 peptide + 19 s_1583 + 22 s_1591  (cytoplasm)

1215. KLMA_10010_Post_translation_PSTA_sec_RAC_complex
   KLMA 10010 peptide -> KLMA 10010 translocate 1  (cytoplasm)

1216. KLMA_10010_Post_translation_PSTA_sec_Ssa1_Ydj1_Snl1_complex
   ATP + H2O + KLMA 10010 translocate 1 -> H+ + ADP + phosphate + KLMA 10010 translocate 2  (cytoplasm)

1217. KLMA_10010_Post_translation_PSTA_sec_SEC61SEC63C_complex
   KLMA 10010 translocate 2 -> KLMA 10010 translocate 3  (cytoplasm)

1218. L-Aspartate:tRNA(Asp) ligase (AMP-forming)
   ATP + L-aspartate + tRNA(Asp), cytoplasmic -> AMP + diphosphate + Asp-tRNA(Asp)  (cytoplasm)
   Genes: KLMA_10670

1219. r_KLMA_10012_peptide_translation
   2553 ATP + 5106 H2O + 2553 GTP + 80 Val-tRNA(Val) + 100 Ile-tRNA(Ile) + 99 Leu-tRNA(Leu) + 7 Trp-tRNA(Trp) + 19 Met-tRNA(Met) + 25 Cys-tRNA(Cys) + 23 His-tRNA(His) + 43 Tyr-tRNA(Tyr) + 76 Ala-tRNA(Ala) + 61 Asn-tRNA(Asn) + 40 Gln-tRNA(Gln) + 123 Gly-tRNA(Gly) + 91 Lys-tRNA(Lys) + 56 Phe-tRNA(Phe) + 55 Pro-tRNA(Pro) + 85 Ser-tRNA(Ser) + 80 Thr-tRNA(Thr) + 65 Asp-tRNA(Asp) + 53 s_0428 + 95 s_0748 -> 5106 H+ + 2553 ADP + 5106 phosphate + 2553 GDP + 80 tRNA(Val), cytoplasmic + 100 tRNA(Ile), cytoplasmic + 99 tRNA(Leu), cytoplasmic + 7 tRNA(Trp), cytoplasmic + 19 tRNA(Met), cytoplasmic + 25 tRNA(Cys), cytoplasmic + 23 tRNA(His), cytoplasmic + 43 tRNA(Tyr), cytoplasmic + 76 tRNA(Ala), cytoplasmic + 61 tRNA(Asn), cytoplasmic + 40 tRNA(Gln), cytoplasmic + 123 tRNA(Gly), cytoplasmic + 91 tRNA(Lys), cytoplasmic + 56 tRNA(Phe), cytoplasmic + 55 tRNA(Pro), cytoplasmic + 85 tRNA(Ser), cytoplasmic + 80 tRNA(Thr), cytoplasmic + 65 tRNA(Asp), cytoplasmic + KLMA 10012 peptide + 53 s_1583 + 95 s_1591  (cytoplasm)

1220. KLMA_10012 folding into c
   KLMA 10012 peptide -> KLMA 10012 folding  (cytoplasm)

1221. r_0857_1_complex_formation
   KLMA 10012 folding -> r 0857 1 complex  (cytoplasm)

1222. KLMA_10012 Misfolding
   KLMA 10012 folding -> KLMA 10012 misfolding  (cytoplasm)

1223. KLMA_10012 Misfolding
   KLMA 10012 misfolding -> KLMA 10012 subunit  (cytoplasm)

1224. r_KLMA_10012_subunit_degradation
   1657 ATP + 1657 H2O + KLMA 10012 subunit -> 1657 H+ + 1657 ADP + 1657 phosphate + 123 L-glycine + 85 L-serine + 95 L-glutamate + 40 L-glutamine + 65 L-aspartate + 76 L-alanine + 61 L-asparagine + 53 L-arginine + 80 L-threonine + 25 L-cysteine + 7 L-tryptophan + 19 L-methionine + 99 L-leucine + 80 L-valine + 100 L-isoleucine + 91 L-lysine + 55 L-proline + 23 L-histidine + 56 L-phenylalanine + 43 L-tyrosine  (cytoplasm)

1225. L-Asparagine amidohydrolase
   H2O + L-asparagine -> ammonium + L-aspartate  (cytoplasm)
   Genes: KLMA_50345

1226. IMP:L-aspartate ligase (GDP-forming)
   GTP + IMP + L-aspartate -> 3 H+ + phosphate + GDP + adenylo-succinate  (cytoplasm)
   Genes: KLMA_50610

1227. N6-(1,2-dicarboxyethyl)AMP AMP-lyase (fumarate-forming)
   adenylo-succinate -> AMP + fumarate  (cytoplasm)
   Genes: KLMA_30075

1228. L-aspartate:ammonia ligase (AMP-forming)
   ATP + ammonium + L-aspartate -> H+ + AMP + diphosphate + L-asparagine  (cytoplasm)
   Genes: KLMA_70281

1229. L-aspartate:ammonia ligase (AMP-forming)
   ATP + ammonium + L-aspartate -> H+ + AMP + diphosphate + L-asparagine  (cytoplasm)
   Genes: KLMA_20665

1230. L-aspartate:L-glutamine amido-ligase (AMP-forming)
   ATP + H2O + L-glutamine + L-aspartate -> H+ + AMP + diphosphate + L-glutamate + L-asparagine  (cytoplasm)
   Genes: KLMA_70281

1231. L-Phenylalanine:2-oxoglutarate aminotransferase
   L-glutamate + keto-phenylpyruvate -> 2-oxoglutarate + L-phenylalanine  (cytoplasm)
   Genes: KLMA_20153

1232. L-erythro-4-hydroxyglutamate:2-oxoglutarate aminotransferase
   2-oxoglutarate + erythro-4-hydroxy-L-glutamic acid -> H+ + L-glutamate + D-4-hydroxy-2-oxoglutarate  (cytoplasm)
   Genes: KLMA_40083

1233. L-Phenylalanine:2-oxoglutarate aminotransferase
   L-glutamate + keto-phenylpyruvate -> 2-oxoglutarate + L-phenylalanine  (cytoplasm)
   Genes: KLMA_40083

1234. 5-Amino-2-oxopentanoate:2-oxoglutarate aminotransferase
   2-oxoglutarate + L-histidinol phosphate -> L-glutamate + 3-(imidazol-4-yl)-2-oxopropyl dihydrogen phosphate  (cytoplasm)
   Genes: KLMA_80165

1235. D-erythro-1-(Imidazol-4-yl)glycerol 3-phosphate hydro-lyase
   H2O + 3-(imidazol-4-yl)-2-oxopropyl dihydrogen phosphate -> D-erythro-1-(imidazol-4-yl)glycerol 3-phosphate  (cytoplasm)
   Genes: KLMA_50038

1236. D-erythro-1-(Imidazol-4-yl)glycerol 3-phosphate hydro-lyase
   D-erythro-1-(imidazol-4-yl)glycerol 3-phosphate -> H2O + 3-(imidazol-4-yl)-2-oxopropyl dihydrogen phosphate  (cytoplasm)
   Genes: KLMA_50038

1237. L-Phenylalanine:2-oxoglutarate aminotransferase
   L-glutamate + keto-phenylpyruvate -> 2-oxoglutarate + L-phenylalanine  (cytoplasm)
   Genes: KLMA_20259

1238. L-Phenylalanine:2-oxoglutarate aminotransferase
   2-oxoglutarate + L-phenylalanine -> L-glutamate + keto-phenylpyruvate  (cytoplasm)
   Genes: KLMA_20153

1239. phenylpyruvate carboxy-lyase (phenylacetaldehyde-forming)
   H+ + keto-phenylpyruvate -> carbon dioxide + phenylacetaldehyde  (cytoplasm)
   Genes: KLMA_20597

1240. Phenylacetaldehyde:NAD+ oxidoreductase
   H2O + NAD + phenylacetaldehyde -> 2 H+ + NADH + phenylacetic acid  (cytoplasm)
   Genes: KLMA_20673

1241. Phenylacetaldehyde:NAD+ oxidoreductase
   2 H+ + NADH + phenylacetic acid -> H2O + NAD + phenylacetaldehyde  (cytoplasm)
   Genes: KLMA_20673

1242. Phenylacetaldehyde:NAD+ oxidoreductase
   H2O + NAD + phenylacetaldehyde -> 2 H+ + NADH + phenylacetic acid  (cytoplasm)
   Genes: KLMA_50012

1243. Phenylacetaldehyde:NAD+ oxidoreductase
   2 H+ + NADH + phenylacetic acid -> H2O + NAD + phenylacetaldehyde  (cytoplasm)
   Genes: KLMA_50012

1244. Phenylacetaldehyde:NAD+ oxidoreductase
   H2O + NAD + phenylacetaldehyde -> 2 H+ + NADH + phenylacetic acid  (cytoplasm)
   Genes: KLMA_40404

1245. Phenylacetaldehyde:NAD+ oxidoreductase
   2 H+ + NADH + phenylacetic acid -> H2O + NAD + phenylacetaldehyde  (cytoplasm)
   Genes: KLMA_40404

1246. Phenylacetaldehyde:NAD+ oxidoreductase
   H2O + NAD + phenylacetaldehyde -> 2 H+ + NADH + phenylacetic acid  (cytoplasm)
   Genes: KLMA_10742

1247. Phenylacetaldehyde:NAD+ oxidoreductase
   2 H+ + NADH + phenylacetic acid -> H2O + NAD + phenylacetaldehyde  (cytoplasm)
   Genes: KLMA_10742

1248. Phenylacetaldehyde:NAD+ oxidoreductase
   H2O + NAD + phenylacetaldehyde -> 2 H+ + NADH + phenylacetic acid  (cytoplasm)
   Genes: KLMA_20672

1249. Phenylacetaldehyde:NAD+ oxidoreductase
   2 H+ + NADH + phenylacetic acid -> H2O + NAD + phenylacetaldehyde  (cytoplasm)
   Genes: KLMA_20672

1250. Aldehyde:NADP+ oxidoreductase
   H2O + NADP(+) + phenylacetaldehyde -> 2 H+ + NADPH + phenylacetic acid  (cytoplasm)
   Genes: KLMA_20673

1251. Aldehyde:NADP+ oxidoreductase
   2 H+ + NADPH + phenylacetic acid -> H2O + NADP(+) + phenylacetaldehyde  (cytoplasm)
   Genes: KLMA_20673

1252. trans-Dec-2-enoyl-CoA reductase
   NADP(+) + decanoyl-CoA -> H+ + NADPH + trans-dec-2-enoyl-CoA  (cytoplasm)
   Genes: KLMA_60271

1253. (S)-Hydroxydecanoyl-CoA hydro-lyase
   H2O + trans-dec-2-enoyl-CoA -> (R)-3-hydroxydecanoyl-CoA  (cytoplasm)
   Genes: KLMA_70426

1254. (S)-hydroxydecanoyl-CoA:NAD+ oxidoreductase
   NAD + (R)-3-hydroxydecanoyl-CoA -> H+ + NADH + 3-oxodecanoyl-CoA  (cytoplasm)
   Genes: KLMA_70426

1255. (S)-hydroxydecanoyl-CoA:NAD+ oxidoreductase
   H+ + NADH + 3-oxodecanoyl-CoA -> NAD + (R)-3-hydroxydecanoyl-CoA  (cytoplasm)
   Genes: KLMA_70426

1256. (S)-hydroxydecanoyl-CoA:NAD+ oxidoreductase
   NAD + (R)-3-hydroxydecanoyl-CoA -> H+ + NADH + 3-oxodecanoyl-CoA  (cytoplasm)
   Genes: KLMA_30357

1257. (S)-hydroxydecanoyl-CoA:NAD+ oxidoreductase
   H+ + NADH + 3-oxodecanoyl-CoA -> NAD + (R)-3-hydroxydecanoyl-CoA  (cytoplasm)
   Genes: KLMA_30357

1258. (S)-Hydroxydecanoyl-CoA hydro-lyase
   (R)-3-hydroxydecanoyl-CoA -> H2O + trans-dec-2-enoyl-CoA  (cytoplasm)
   Genes: KLMA_70426

1259. trans-Dec-2-enoyl-CoA reductase
   H+ + NADPH + trans-dec-2-enoyl-CoA -> NADP(+) + decanoyl-CoA  (cytoplasm)
   Genes: KLMA_60271

1260. trans-Dodec-2-enoyl-CoA reductase
   NADP(+) + lauroyl-CoA -> H+ + NADPH + trans-dodec-2-enoyl-CoA  (cytoplasm)
   Genes: KLMA_60271

1261. (S)-3-Hydroxydodecanoyl-CoA hydro-lyase
   H2O + trans-dodec-2-enoyl-CoA -> (R)-3-hydroxylauroyl-CoA  (cytoplasm)
   Genes: KLMA_70426

1262. (S)-3-Hydroxydodecanoyl-CoA hydro-lyase
   (R)-3-hydroxylauroyl-CoA -> H2O + trans-dodec-2-enoyl-CoA  (cytoplasm)
   Genes: KLMA_70426

1263. trans-Dodec-2-enoyl-CoA reductase
   H+ + NADPH + trans-dodec-2-enoyl-CoA -> NADP(+) + lauroyl-CoA  (cytoplasm)
   Genes: KLMA_60271

1264. Lauroyl-CoA:(acceptor) 2,3-oxidoreductase
   H+ + FAD + lauroyl-CoA -> FADH2 + trans-dodec-2-enoyl-CoA  (cytoplasm)
   Genes: KLMA_60029

1265. Lauroyl-CoA:(acceptor) 2,3-oxidoreductase
   H+ + FAD + lauroyl-CoA -> FADH2 + trans-dodec-2-enoyl-CoA  (cytoplasm)
   Genes: KLMA_20263

1266. trans-Hex-2-enoyl-CoA reductase
   NADP(+) + hexanoyl-CoA -> H+ + NADPH + trans-hex-2-enoyl-CoA  (cytoplasm)
   Genes: KLMA_60271

1267. (S)-Hydroxyhexanoyl-CoA hydro-lyase
   H2O + trans-hex-2-enoyl-CoA -> (S)-hydroxyhexanoyl-CoA  (cytoplasm)
   Genes: KLMA_70426

1268. (S)-hydroxyhexanoyl-CoA:NAD+ oxidoreductase
   NAD + (S)-hydroxyhexanoyl-CoA -> H+ + NADH + 3-oxohexanoyl-CoA  (cytoplasm)
   Genes: KLMA_70426

1269. (S)-hydroxyhexanoyl-CoA:NAD+ oxidoreductase
   H+ + NADH + 3-oxohexanoyl-CoA -> NAD + (S)-hydroxyhexanoyl-CoA  (cytoplasm)
   Genes: KLMA_70426

1270. (S)-hydroxyhexanoyl-CoA:NAD+ oxidoreductase
   NAD + (S)-hydroxyhexanoyl-CoA -> H+ + NADH + 3-oxohexanoyl-CoA  (cytoplasm)
   Genes: KLMA_30357

1271. (S)-hydroxyhexanoyl-CoA:NAD+ oxidoreductase
   H+ + NADH + 3-oxohexanoyl-CoA -> NAD + (S)-hydroxyhexanoyl-CoA  (cytoplasm)
   Genes: KLMA_30357

1272. (S)-Hydroxyhexanoyl-CoA hydro-lyase
   (S)-hydroxyhexanoyl-CoA -> H2O + trans-hex-2-enoyl-CoA  (cytoplasm)
   Genes: KLMA_70426

1273. trans-Hex-2-enoyl-CoA reductase
   H+ + NADPH + trans-hex-2-enoyl-CoA -> NADP(+) + hexanoyl-CoA  (cytoplasm)
   Genes: KLMA_60271

1274. trans-Oct-2-enoyl-CoA reductase
   NADP(+) + octanoyl-CoA -> H+ + NADPH + trans-oct-2-enoyl-CoA  (cytoplasm)
   Genes: KLMA_60271

1275. (S)-Hydroxyoctanoyl-CoA hydro-lyase
   H2O + trans-oct-2-enoyl-CoA -> (S)-3-hydroxyoctanoyl-CoA  (cytoplasm)
   Genes: KLMA_70426

1276. (S)-hydroxyoctanoyl-CoA:NAD+ oxidoreductase
   NAD + (S)-3-hydroxyoctanoyl-CoA -> H+ + NADH + 3-oxooctanoyl-CoA  (cytoplasm)
   Genes: KLMA_70426

1277. (S)-hydroxyoctanoyl-CoA:NAD+ oxidoreductase
   H+ + NADH + 3-oxooctanoyl-CoA -> NAD + (S)-3-hydroxyoctanoyl-CoA  (cytoplasm)
   Genes: KLMA_70426

1278. (S)-hydroxyoctanoyl-CoA:NAD+ oxidoreductase
   NAD + (S)-3-hydroxyoctanoyl-CoA -> H+ + NADH + 3-oxooctanoyl-CoA  (cytoplasm)
   Genes: KLMA_30357

1279. (S)-hydroxyoctanoyl-CoA:NAD+ oxidoreductase
   H+ + NADH + 3-oxooctanoyl-CoA -> NAD + (S)-3-hydroxyoctanoyl-CoA  (cytoplasm)
   Genes: KLMA_30357

1280. (S)-Hydroxyoctanoyl-CoA hydro-lyase
   (S)-3-hydroxyoctanoyl-CoA -> H2O + trans-oct-2-enoyl-CoA  (cytoplasm)
   Genes: KLMA_70426

1281. trans-Oct-2-enoyl-CoA reductase
   H+ + NADPH + trans-oct-2-enoyl-CoA -> NADP(+) + octanoyl-CoA  (cytoplasm)
   Genes: KLMA_60271

1282. trans-Tetradec-2-enoyl-CoA reductase
   NADP(+) + myristoyl-CoA -> H+ + NADPH + trans-tetradec-2-enoyl-CoA  (cytoplasm)
   Genes: KLMA_60271

1283. (S)-3-Hydroxytetradecanoyl-CoA hydro-lyase
   H2O + trans-tetradec-2-enoyl-CoA -> (S)-3-hydroxytetradecanoyl-CoA  (cytoplasm)
   Genes: KLMA_70426

1284. (S)-3-Hydroxytetradecanoyl-CoA:NAD+ oxidoreductase
   NAD + (S)-3-hydroxytetradecanoyl-CoA -> H+ + NADH + 3-oxotetradecanoyl-CoA  (cytoplasm)
   Genes: KLMA_70426

1285. (S)-3-Hydroxytetradecanoyl-CoA:NAD+ oxidoreductase
   H+ + NADH + 3-oxotetradecanoyl-CoA -> NAD + (S)-3-hydroxytetradecanoyl-CoA  (cytoplasm)
   Genes: KLMA_70426

1286. (S)-3-Hydroxytetradecanoyl-CoA:NAD+ oxidoreductase
   NAD + (S)-3-hydroxytetradecanoyl-CoA -> H+ + NADH + 3-oxotetradecanoyl-CoA  (cytoplasm)
   Genes: KLMA_30357